One subsystem of EMBL GEMs Actinomyces johnsonii F0542, a genome-scale metabolic model of Actinomyces johnsonii F0542: 3 reactions and 4 genes.
The model file names no subsystems; reactions are grouped by the subsystem or pathway that their identifiers have in BiGG, VMH, KEGG or MetaCyc, so a group may be only a fragment of its pathway.

- ATP + CoA + Hexadecanoate (n-C16:0) → AMP + Palmitoyl-CoA (n-C16:0CoA) + Diphosphate in the cytosol. Fatty acid  CoA ligase  hexadecanoate (EC 6.2.1.3), encoded by WP_021609476.1 or WP_021610431.1 or WP_034474467.1 or WP_081697268.1.
- ATP + CoA + Hexadecenoate (n-C16:1) → AMP + Hexadecenoyl-CoA (n-C16:1CoA) + Diphosphate in the cytosol. Fatty acid  CoA ligase  hexadecenoate, encoded by WP_021609476.1 or WP_081697268.1.
- ATP + CoA + Octadecenoate (n-C18:1) → AMP + Octadecenoyl-CoA (n-C18:1CoA) + Diphosphate in the cytosol. Fatty acid  CoA ligase  octadecenoate, encoded by WP_021609476.1 or WP_081697268.1.

Genes: WP_021609476.1, WP_021610431.1, WP_034474467.1, WP_081697268.1

Subsystem: Fatty acid activation